Cardiolipin Biosynthesis CL(13:0/a-15:0/17:0/25:0) (SMP0196475)

Organism: Homo sapiens
Category: Metabolite Pathway / Metabolic

Summary:
Cardiolipin (CL) is an important component of the inner mitochondrial membrane where it constitutes about 20% of the total lipid composition. It is essential for the optimal function of numerous enzymes that are involved in mitochondrial energy metabolism (Wikipedia). Cardiolipin biosynthesis occurs mainly in the mitochondria, but there also exists an alternative synthesis route for CDP-diacylglycerol that takes place in the endoplasmic reticulum. This second route may supplement this pathway. All membrane-localized enzymes are coloured dark green in the image. First, dihydroxyacetone phosphate (or glycerone phosphate) from glycolysis is used by the cytosolic enzyme glycerol-3-phosphate dehydrogenase [NAD(+)] to synthesize sn-glycerol 3-phosphate. Second, the mitochondrial outer membrane enzyme glycerol-3-phosphate acyltransferase esterifies an acyl-group to the sn-1 position of sn-glycerol 3-phosphate to form 1-acyl-sn-glycerol 3-phosphate (lysophosphatidic acid or LPA). Third, the enzyme 1-acyl-sn-glycerol-3-phosphate acyltransferase converts LPA into phosphatidic acid (PA or 1,2-diacyl-sn-glycerol 3-phosphate) by esterifying an acyl-group to the sn-2 position of the glycerol backbone. PA is then transferred to the inner mitochondrial membrane to continue cardiolipin synthesis. Fourth, magnesium-dependent phosphatidate cytidylyltransferase catalyzes the conversion of PA into CDP-diacylglycerol. Fifth, CDP-diacylglycerol--glycerol-3-phosphate 3-phosphatidyltransferase synthesizes phosphatidylglycerophosphate (PGP). Sixth, phosphatidylglycerophosphatase and protein-tyrosine phosphatase dephosphorylates PGP to form phosphatidylglycerol (PG). Last, cardiolipin synthase catalyzes the synthesis of cardiolipin by transferring a phosphatidyl group from a second CDP-diacylglycerol to PG. It requires a divalent metal cation cofactor.

References:
PMID 16678169, PMID 21173190, PMID 22409430, PMID 18238778, PMID 16460752, PMID 24549054, PMID 7772607, PMID 14702039, PMID 17974005